bin.3.permissive (franciscozorrilla/metaGEM): Valine, leucine, and isoleucine metabolism
Organism: an organism or community that the file does not name
15 reactions and 4 genes.
The model file names no subsystems; reactions are grouped by the subsystem or pathway that their identifiers have in BiGG, VMH, KEGG or MetaCyc, so a group may be only a fragment of its pathway.

- H+ + 2 Pyruvate -> (S)-2-Acetolactate + CO2 in the cytosol. Acetolactate synthase (EC 2.2.1.6), encoded by NODE_60_length_12170_cov_7_627156.
- (R)-2,3-Dihydroxy-3-methylbutanoate + Nicotinamide adenine dinucleotide phosphate <-> (S)-2-Acetolactate + H+ + Nicotinamide adenine dinucleotide phosphate - reduced in the cytosol. Ketol-acid reductoisomerase (2,3-dihydroxy-3-methylbutanoate) (EC 1.1.1.86), no gene assigned.
- (R)-2,3-Dihydroxy-3-methylbutanoate -> 3-Methyl-2-oxobutanoate + H2O in the cytosol. Dihydroxy-acid dehydratase (2,3-dihydroxy-3-methylbutanoate) (EC 4.2.1.9), encoded by NODE_40_length_19408_cov_6_293288.
- 3-Methyl-2-oxobutanoate + Acetyl-CoA + H2O -> 3-Carboxy-3-hydroxy-4-methylpentanoate + Coenzyme A + H+ in the cytosol. 2-isopropylmalate synthase (EC 2.3.3.13), no gene assigned.
- 2-Isopropylmaleate + H2O <-> 3-Carboxy-3-hydroxy-4-methylpentanoate in the cytosol. 2-isopropylmalate hydratase (EC 4.2.1.33), encoded by NODE_89_length_3957_cov_6_807278.
- H2O + Nicotinamide adenine dinucleotide + L-Valine <-> 3-Methyl-2-oxobutanoate + H+ + Nicotinamide adenine dinucleotide - reduced + Ammonium in the cytosol. Valine dehydrogenase (EC 1.4.1.23, 1.4.1.9), no gene assigned.
- 2-Oxoglutarate + L-Isoleucine <-> (S)-3-Methyl-2-oxopentanoate + L-Glutamate in the cytosol. Isoleucine transaminase (EC 2.6.1.42), no gene assigned.
- 3-Carboxy-2-hydroxy-4-methylpentanoate + Nicotinamide adenine dinucleotide -> 3-Carboxy-4-methyl-2-oxopentanoate + H+ + Nicotinamide adenine dinucleotide - reduced in the cytosol. 3-isopropylmalate dehydrogenase (EC 1.1.1.85), no gene assigned.
- 3-Carboxy-4-methyl-2-oxopentanoate + H+ -> 4-Methyl-2-oxopentanoate + CO2 in the cytosol. 2-Oxo-4-methyl-3-carboxypentanoate decarboxylation (EC 1.1.1.85), spontaneous (no gene).
- H2O + L-Leucine + Nicotinamide adenine dinucleotide <-> 4-Methyl-2-oxopentanoate + H+ + Nicotinamide adenine dinucleotide - reduced + Ammonium in the cytosol. L leucine dehydrogenase (EC 1.4.1.9), no gene assigned.
- 3-Carboxy-2-hydroxy-4-methylpentanoate <-> 2-Isopropylmaleate + H2O in the cytosol. 3-isopropylmalate dehydratase (EC 4.2.1.33), encoded by NODE_89_length_3957_cov_6_807278.
- L-Threonine -> 2-Oxobutanoate + Ammonium in the cytosol. L-threonine deaminase (EC 4.3.1.19), encoded by NODE_73_length_7312_cov_5_065592.
- 2-Oxobutanoate + H+ + Pyruvate -> (S)-2-Aceto-2-hydroxybutanoate + CO2 in the cytosol. 2-aceto-2-hydroxybutanoate synthase (EC 2.2.1.6), encoded by NODE_60_length_12170_cov_7_627156.
- (S)-2-Aceto-2-hydroxybutanoate + H+ + Nicotinamide adenine dinucleotide phosphate - reduced <-> (R)-2,3-Dihydroxy-3-methylpentanoate + Nicotinamide adenine dinucleotide phosphate in the cytosol. Ketol-acid reductoisomerase (2-Acetolactate) (EC 1.1.1.86), no gene assigned.
- (R)-2,3-Dihydroxy-3-methylpentanoate -> (S)-3-Methyl-2-oxopentanoate + H2O in the cytosol. Dihydroxy-acid dehydratase (2,3-dihydroxy-3-methylpentanoate) (EC 4.2.1.9), encoded by NODE_40_length_19408_cov_6_293288.